Nucleotide salvage pathway in Bacteroides sp 1 1 30
Subsystem of AGORA2 Bacteroides sp 1 1 30, a genome-scale metabolic model of Bacteroides sp 1 1 30, version 2.01. It holds 4 reactions and 3 genes.

- Adenine + 5-Phospho-alpha-D-ribose 1-diphosphate => AMP + Diphosphate in the cytosol. Adenine Phosphoribosyltransferase (EC 2.4.2.7, 2.4.2.8), encoded by 457387.3.peg.1627.
- Guanine + 5-Phospho-alpha-D-ribose 1-diphosphate => GMP + Diphosphate in the cytosol. Guanine Phosphoribosyltransferase (EC 2.4.2.22, 2.4.2.7, 2.4.2.8), encoded by 457387.3.peg.4669.
- Hypoxanthine + 5-Phospho-alpha-D-ribose 1-diphosphate => IMP + Diphosphate in the cytosol. Hypoxanthine Phosphoribosyltransferase (Hypoxanthine) (EC 2.4.2.8), encoded by 457387.3.peg.4669.
- 5-Phospho-alpha-D-ribose 1-diphosphate + uracil => Diphosphate + UMP in the cytosol. uracil phosphoribosyltransferase (EC 2.4.2.9), encoded by 457387.3.peg.2435.